De Novo Triacylglycerol Biosynthesis TG(22:0/22:2(13Z,16Z)/22:5(7Z,10Z,13Z,16Z,19Z)) (SMP0068259, PW069269)

Organism: Mus musculus
Category: Metabolic
Propagated by homology from PW020769

Summary
A triglyceride (TG, triacylglycerol, TAG, or triacylglyceride) is an ester derived from glycerol and three fatty acids. Triglycerides are the main constituents of body fat in humans and other animals, as well as vegetable fat. They are also present in the blood to enable the bidirectional transference of adipose fat and blood glucose from the liver, and are a major component of human skin oils (Wikipedia). De novo biosynthesis of triglycerides is also known as the phosphatidic acid pathway, and it is mainly associated with the liver and adipose tissue. All membrane-localized enzymes are coloured dark green in the image. First, dihydroxyacetone phosphate (or glycerone phosphate) from glycolysis is used by the cytosolic enzyme glycerol-3-phosphate dehydrogenase [NAD(+)] to synthesize sn-glycerol 3-phosphate. Second, the mitochondrial outer membrane enzyme glycerol-3-phosphate acyltransferase esterifies an acyl-group to the sn-1 position of sn-glycerol 3-phosphate to form 1-acyl-sn-glycerol 3-phosphate (lysophosphatidic acid or LPA). The next three steps are localized to the endoplasmic reticulum membrane. The enzyme 1-acyl-sn-glycerol-3-phosphate acyltransferase converts LPA into phosphatidic acid (1,2-diacyl-sn-glycerol 3-phosphate) by esterifying an acyl-group to the sn-2 position of the glycerol backbone. Next, magnesium-dependent phosphatidate phosphatase catalyzes the conversion of phosphatidic acid into diacylglycerol. Last, the enzyme diacylglycerol O-acyltransferase synthesizes triacylglycerol from diacylglycerol and a fatty acyl-CoA.

Reactions
1. NADH + Dihydroxyacetone phosphate + Hydrogen Ion => NAD + Glycerol 3-phosphate; catalysed by Glycerol-3-phosphate dehydrogenase [NAD(+)], cytoplasmic (Gpd1)
2. Docosanoyl-CoA + Glycerol 3-phosphate => Coenzyme A + LPA(22:0/0:0); catalysed by Glycerol-3-phosphate acyltransferase 1, mitochondrial (Gpam)
3. Transport: LPA(22:0/0:0) [Mitochondrial Outer Membrane] => LPA(22:0/0:0) [Endoplasmic Reticulum Membrane]
4. Docosadienoyl-CoA + LPA(22:0/0:0) => Coenzyme A + PA(22:0/22:2(13Z,16Z)); catalysed by 1-acyl-sn-glycerol-3-phosphate acyltransferase beta (Agpat2)
5. PA(22:0/22:2(13Z,16Z)) + Water => DG(22:0/22:2(13Z,16Z)/0:0) + Phosphate; catalysed by Phosphatidate phosphatase LPIN1 (Lpin1)
6. Clupanodonoyl-CoA + DG(22:0/22:2(13Z,16Z)/0:0) => Coenzyme A + TG(22:0/22:2(13Z,16Z)/22:5(7Z,10Z,13Z,16Z,19Z)); catalysed by Diacylglycerol O-acyltransferase 1 (Dgat1)

Linked pathways
Glycolysis via Dihydroxyacetone phosphate

Proteins
Diacylglycerol O-acyltransferase 1 (Dgat1, Q9Z2A7); Glycerol-3-phosphate acyltransferase 1, mitochondrial (Gpam, Q61586); Phosphatidate phosphatase LPIN1 (Lpin1, Q91ZP3); 1-acyl-sn-glycerol-3-phosphate acyltransferase beta (Agpat2, Q8K3K7); Glycerol-3-phosphate dehydrogenase [NAD(+)], cytoplasmic (Gpd1, P13707)

Metabolites
Clupanodonoyl-CoA; Coenzyme A; DG(22:0/22:2(13Z,16Z)/0:0); Dihydroxyacetone phosphate; Docosadienoyl-CoA; Docosanoyl-CoA; Glycerol 3-phosphate; Hydrogen Ion; LPA(22:0/0:0); NAD; NADH; PA(22:0/22:2(13Z,16Z)); Phosphate; TG(22:0/22:2(13Z,16Z)/22:5(7Z,10Z,13Z,16Z,19Z)); Water

References
PMID 8944226